# Cardiolipin Biosynthesis CL(16:0/20:3(11Z,14Z,17Z)/22:5(7Z,10Z,13Z,16Z,19Z)/20:5(5Z,8Z,11Z,14Z,17Z)) (SMP0281693)

Organism: Mus musculus
Category: Metabolite Pathway / Metabolic

## Reactions among these elements
1. Dihydroxyacetone phosphate + NADH => Glycerol 3-phosphate + NAD; catalyst: Glycerol-3-phosphate dehydrogenase [NAD(+)], cytoplasmic (Gpd1)

## Proteins
Glycerol-3-phosphate dehydrogenase [NAD(+)], cytoplasmic (Gpd1, P13707); Glycerol-3-phosphate dehydrogenase [NAD(+)], cytoplasmic (Gpd1, Q5DTS5); 1-Acyl-sn-glycerol-3-phosphate acyltransferase epsilon (Agpat5, Q9D1E8); 1-acyl-sn-glycerol-3-phosphate acyltransferase epsilon (Agpat5, Q8CGN6); Phosphatidate cytidylyltransferase 2 (Cds2, Q99L43); Phosphatidate cytidylyltransferase 2 (Cds2, Q6NSU1); CDP-diacylglycerol--glycerol-3-phosphate 3-phosphatidyltransferase, mitochondrial (Pgs1, Q8BHF7); CDP-diacylglycerol--glycerol-3-phosphate 3-phosphatidyltransferase, mitochondrial (Pgs1, Q8R4R7); Phosphatidylglycerophosphatase and protein-tyrosine phosphatase 1 (Ptpmt1, Q66GT5); Phosphatidylglycerophosphatase and protein-tyrosine phosphatase 1 (Ptpmt1, Q9D622); Glycerol-3-phosphate acyltransferase; Cardiolipin synthase

## Genes in the diagram
Gpam, Crls1

## Metabolites
Coenzyme A; Cytidine monophosphate; Cytidine triphosphate; Dihydroxyacetone phosphate; Eicosatrienoyl-CoA; Glycerol 3-phosphate; Hydrogen Ion; LysoPA(16:0/0:0); NAD; NADH; PG(16:0/16:0); Phosphate; Pyrophosphate; Water

## Description
Cardiolipin (CL) is an important component of the inner mitochondrial membrane where it constitutes about 20% of the total lipid composition. It is essential for the optimal function of numerous enzymes that are involved in mitochondrial energy metabolism (Wikipedia). Cardiolipin biosynthesis occurs mainly in the mitochondria, but there also exists an alternative synthesis route for CDP-diacylglycerol that takes place in the endoplasmic reticulum. This second route may supplement this pathway. All membrane-localized enzymes are coloured dark green in the image. First, dihydroxyacetone phosphate (or glycerone phosphate) from glycolysis is used by the cytosolic enzyme glycerol-3-phosphate dehydrogenase [NAD(+)] to synthesize sn-glycerol 3-phosphate. Second, the mitochondrial outer membrane enzyme glycerol-3-phosphate acyltransferase esterifies an acyl-group to the sn-1 position of sn-glycerol 3-phosphate to form 1-acyl-sn-glycerol 3-phosphate (lysophosphatidic acid or LPA). Third, the enzyme 1-acyl-sn-glycerol-3-phosphate acyltransferase converts LPA into phosphatidic acid (PA or 1,2-diacyl-sn-glycerol 3-phosphate) by esterifying an acyl-group to the sn-2 position of the glycerol backbone. PA is then transferred to the inner mitochondrial membrane to continue cardiolipin synthesis. Fourth, magnesium-dependent phosphatidate cytidylyltransferase catalyzes the conversion of PA into CDP-diacylglycerol. Fifth, CDP-diacylglycerol--glycerol-3-phosphate 3-phosphatidyltransferase synthesizes phosphatidylglycerophosphate (PGP). Sixth, phosphatidylglycerophosphatase and protein-tyrosine phosphatase dephosphorylates PGP to form phosphatidylglycerol (PG). Last, cardiolipin synthase catalyzes the synthesis of cardiolipin by transferring a phosphatidyl group from a second CDP-diacylglycerol to PG. It requires a divalent metal cation cofactor.

## References
PMID 3027100, PMID 3755721, PMID 3015943, PMID 1721057, PMID 16682971, PMID 16141072